BiGGr 562_61465: Pyruvate metabolism
Organism: Escherichia coli (genome 562.61465)
9 reactions and 24 genes.
The model file names no subsystems; reactions are grouped by the subsystem or pathway that their identifiers have in BiGG, VMH, KEGG or MetaCyc, so a group may be only a fragment of its pathway.

reaction | equation | compartment | EC | gene rule | PMID
acetate kinase | acetate + ATP(4-) ⇌ acetyl phosphate(2-) + ADP(3-) | cytosol | 2.7.2.1, 2.7.2.15 | HJDMNIBI_03008 or HJDMNIBI_02527 or HJDMNIBI_03844 | -
phosphotransacetylase | acetyl-CoA(4-) + hydrogenphosphate ⇌ acetyl phosphate(2-) + coenzyme A(4-) | cytosol | 2.3.1.8 | HJDMNIBI_03009 or HJDMNIBI_03151 | -
acetaldehyde dehydrogenase (acetylating) | acetaldehyde + coenzyme A(4-) + NAD(1-) ⇌ acetyl-CoA(4-) + hydron + NADH(2-) | cytosol | 1.2.1.10 | HJDMNIBI_00845 or HJDMNIBI_01893 | -
alcohol dehydrogenase (ethanol) | ethanol + NAD(1-) ⇌ acetaldehyde + hydron + NADH(2-) | cytosol | 1.1.1.1, 1.1.1.71 | HJDMNIBI_01893 or HJDMNIBI_02111 | -
oxaloacetate decarboxylase | hydron + oxaloacetate(2-) → carbon dioxide + pyruvate | cytosol | 1.1.1.38, 1.1.1.40, 4.1.1.3 | HJDMNIBI_02528 | -
pyruvate formate lyase | coenzyme A(4-) + pyruvate → acetyl-CoA(4-) + formate | cytosol | 2.3.1.54 | (HJDMNIBI_01481 and HJDMNIBI_01482) or (HJDMNIBI_01481 and HJDMNIBI_03843) or (HJDMNIBI_00069 and HJDMNIBI_00070) or (HJDMNIBI_01481 and HJDMNIBI_01482 and HJDMNIBI_03278) | -
Formate-hydrogen lyase | formate + hydron → carbon dioxide + dihydrogen | cytosol | - | HJDMNIBI_00202 and HJDMNIBI_03392 and HJDMNIBI_03393 and HJDMNIBI_03394 and HJDMNIBI_03390 and HJDMNIBI_03391 and HJDMNIBI_03389 | - Closed in the default model.
D-lactate dehydrogenase | (R)-lactate + NAD(1-) ⇌ hydron + NADH(2-) + pyruvate | cytosol | 1.1.1.28 | HJDMNIBI_02011 | -
acetyl-CoA synthetase | acetate + ATP(4-) + coenzyme A(4-) → acetyl-CoA(4-) + adenosine 5'-monophosphate(2-) + diphosphate(3-) | cytosol | 6.2.1.1 | HJDMNIBI_00191 | -